Pathway: Tryptophan metabolism - Azotobacter vinelandii CA6
KEGG pathway avd00380
Organism: Azotobacter vinelandii CA6 (Prokaryotes > Bacteria > other Gammaproteobacteria > Azotobacter)
The steps and any description are KEGG's general ones. This genome's genes are matched to them by orthology.
Class: Metabolism > Amino acid metabolism

[Reactions]
- 2-Aminomuconate semialdehyde => 2-Aminomuconate. 2-Aminomuconate semialdehyde + NAD+ + H2O <=> 2-Aminomuconate + H+ + NADH (R03889, EC 1.2.1.32). Catalysed by aminomuconate-semialdehyde/2-hydroxymuconate-6-semialdehyde dehydrogenase: lapC (AvCA6_30620), xylG (AvCA6_08730).
- 3-Hydroxyanthranilate => Cinnavalininate. 2 3-Hydroxyanthranilate + 4 Oxygen <=> Cinnavalininate + 2 Superoxide + 2 Hydrogen peroxide + 2 H+ (R02670, EC 1.11.1.21, 1.11.1.6). Catalysed by catalase: AvCA6_47920; catalase-peroxidase: katG (AvCA6_05880).
- Indole-3-acetaldehyde => Indole-3-acetate. Indole-3-acetaldehyde + NAD+ + H2O <=> Indole-3-acetate + NADH + H+ (R02678, EC 1.2.1.3). Catalysed by aldehyde dehydrogenase (NAD+): AvCA6_18440.
- 3-Hydroxykynurenamine => 4,8-Dihydroxyquinoline. 3-Hydroxykynurenamine + Oxygen <=> 4,8-Dihydroxyquinoline + Ammonia + Hydrogen peroxide (R04907, EC 1.4.3.4). Catalysed by monoamine oxidase: AvCA6_03220.
- 2-Oxoadipate => Glutaryl-CoA. 2-Oxoadipate + CoA + NAD+ <=> Glutaryl-CoA + CO2 + NADH + H+ (R01933, EC 1.2.1.-). Catalysed by dihydrolipoyl dehydrogenase: lpdA (AvCA6_29750); 2-oxoglutarate dehydrogenase E2 component (dihydrolipoamide succinyltransferase): sucB (AvCA6_29760).
- Glutaryl-CoA => Crotonoyl-CoA. Glutaryl-CoA + Electron-transferring flavoprotein <=> Crotonoyl-CoA + Reduced electron-transferring flavoprotein + CO2 (R02488, EC 1.3.8.6). Catalysed by glutaryl-CoA dehydrogenase: AvCA6_24930.
- Crotonoyl-CoA => (S)-3-Hydroxybutanoyl-CoA. (S)-3-Hydroxybutanoyl-CoA <=> Crotonoyl-CoA + H2O (R03026, EC 4.2.1.17). Catalysed by enoyl-CoA hydratase: AvCA6_10710; 3-hydroxyacyl-CoA dehydrogenase / enoyl-CoA hydratase / 3-hydroxybutyryl-CoA epimerase / enoyl-CoA isomerase: fadB (AvCA6_14440), fadB2 (AvCA6_16390).
- (S)-3-Hydroxybutanoyl-CoA => Acetoacetyl-CoA. (S)-3-Hydroxybutanoyl-CoA + NAD+ <=> Acetoacetyl-CoA + NADH + H+ (R01975, EC 1.1.1.35). Catalysed by 3-hydroxyacyl-CoA dehydrogenase / enoyl-CoA hydratase / 3-hydroxybutyryl-CoA epimerase / enoyl-CoA isomerase: fadB, fadB2.
- Acetoacetyl-CoA => Acetyl-CoA. 2 Acetyl-CoA <=> CoA + Acetoacetyl-CoA (R00238, EC 2.3.1.9). Catalysed by acetyl-CoA C-acetyltransferase: AvCA6_07370, aat1 (AvCA6_14260), AvCA6_22240, phbA (AvCA6_23640), AvCA6_17360, AvCA6_16380, bktA (AvCA6_51590).
- 5-Hydroxykynurenamine => 4,6-Dihydroxyquinoline. 5-Hydroxykynurenamine + H2O + Oxygen <=> 4,6-Dihydroxyquinoline + Ammonia + Hydrogen peroxide + H2O (R04908, EC 1.4.3.4). Catalysed by monoamine oxidase: AvCA6_03220.
- Serotonin => 5-Hydroxyindoleacetaldehyde. Serotonin + H2O + Oxygen <=> 5-Hydroxyindoleacetaldehyde + Ammonia + Hydrogen peroxide (R02908, EC 1.4.3.4). Catalysed by monoamine oxidase: AvCA6_03220.
- 5-Hydroxyindoleacetaldehyde => 5-Hydroxyindoleacetate. 5-Hydroxyindoleacetaldehyde + NAD+ + H2O <=> 5-Hydroxyindoleacetate + H+ + NADH (R04903, EC 1.2.1.3). Catalysed by aldehyde dehydrogenase (NAD+): AvCA6_18440.
- Tryptamine => Indole-3-acetaldehyde. Tryptamine + H2O + Oxygen <=> Indole-3-acetaldehyde + Ammonia + Hydrogen peroxide (R02173, EC 1.4.3.4). Catalysed by monoamine oxidase: AvCA6_03220.
